A KEGG organism pathway
Organism: Natrarchaeobaculum sulfurireducens AArc1 (Prokaryotes > Archaea > Methanobacteriota > Natrarchaeobaculum)
Genes are placed on KEGG's reference pathway by orthology. The organism may not use every step.

Reactions:
* UDP-glucose => UDP-glucuronate. UDP-glucose + H2O + 2 NAD+ <=> UDP-glucuronate + 2 NADH + 2 H+ (R00286, EC 1.1.1.22). Catalysed by UDPglucose 6-dehydrogenase: AArc1_0899.
* D-Glucose 1-phosphate => dTDP-glucose. dTTP + D-Glucose 1-phosphate <=> Diphosphate + dTDP-glucose (R02328, EC 2.7.7.24). Catalysed by glucose-1-phosphate thymidylyltransferase: AArc1_0843, AArc1_1389, AArc1_2799; UDP-N-acetylglucosamine diphosphorylase / glucose-1-phosphate thymidylyltransferase / UDP-N-acetylgalactosamine diphosphorylase / glucosamine-1-phosphate N-acetyltransferase / galactosamine-1-phosphate N-acetyltransferase: AArc1_2346.
* UDP-N-acetyl-alpha-D-glucosamine <=> UDP-N-acetyl-D-mannosamine (R00420, EC 5.1.3.14). Catalysed by UDP-N-acetylglucosamine 2-epimerase (non-hydrolysing): AArc1_1538.
* N-Acetyl-alpha-D-glucosamine 1-phosphate => UDP-N-acetyl-alpha-D-glucosamine. UTP + N-Acetyl-alpha-D-glucosamine 1-phosphate <=> Diphosphate + UDP-N-acetyl-alpha-D-glucosamine (R00416, EC 2.7.7.23). Catalysed by UDP-N-acetylglucosamine diphosphorylase / glucose-1-phosphate thymidylyltransferase / UDP-N-acetylgalactosamine diphosphorylase / glucosamine-1-phosphate N-acetyltransferase / galactosamine-1-phosphate N-acetyltransferase: AArc1_2346.

Name of this pathway: O-Antigen nucleotide sugar biosynthesis - Natrarchaeobaculum sulfurireducens AArc1
KEGG pathway nan00541
Class: Metabolism > Glycan biosynthesis and metabolism
